Clostridium difficile R20291 (csbl/Jenior_CdifficileGENRE_2021): Fructose and mannose metabolism
Organism: Clostridioides difficile R20291
10 reactions and 11 genes.
The model file names no subsystems; reactions are grouped by the subsystem or pathway that their identifiers have in BiGG, VMH, KEGG or MetaCyc, so a group may be only a fragment of its pathway.

reaction | equation | compartment | EC | gene rule | PMID
rxn01492_c: ATP:D-fructose-1-phosphate 6-phosphotransferase | ATP + D-fructose-1-phosphate → ADP + H+ + D-fructose-1,6-bisphosphate | cytosol | 2.7.1.56 | 645463.3.peg.2317 and 645463.3.peg.3472 | -
rxn03886_c: D-sorbitol-6-phosphate:NAD 2-oxidoreductase | NAD + Sorbitol 6-phosphate ⇌ NADH + H+ + D-fructose-6-phosphate | cytosol | 1.1.1.140 | - | -
rxn01870_c: D-Fructose 1-phosphate D-glyceraldehyde-3-phosphate-lyase | D-fructose-1-phosphate ⇌ Glycerone-phosphate + D-Glyceraldehyde | cytosol | 4.1.2.13 | 645463.3.peg.398 | -
rxn01620_c: L-Fuculose-1-phosphate lactaldehyde-lyase | L-Fucose 1-phosphate ⇌ Glycerone-phosphate + L-Lactaldehyde | cytosol | 4.1.2.17 | 645463.3.peg.46 or 645463.3.peg.2324 | -
rxn00780_c: ATP:D-glyceraldehyde 3-phosphotransferase | ATP + D-Glyceraldehyde → ADP + H+ + Glyceraldehyde3-phosphate | cytosol | 2.7.1.28 | 645463.3.peg.3090 | -
rxn01329_c: D-Mannose 6-phosphate 1,6-phosphomutase | D-mannose-6-phosphate ⇌ D-Mannose1-phosphate | cytosol | 5.4.2.8 | 645463.3.peg.1577 or 645463.3.peg.2827 | -
rxn00641_c: GTP:alpha-D-mannose-1-phosphate guanylyltransferase | GTP + D-Mannose1-phosphate → PPi + GDP-mannose | cytosol | 2.7.7.13 | 645463.3.peg.2826 or 645463.3.peg.2826 | -
rxn02262_c: ATP:6-deoxy-L-galactose 1-phosphotransferase | ATP [cytosol] + L-Fucose [extracellular] → ADP [cytosol] + H+ [cytosol] + L-Fucose 1-phosphate [cytosol] | several | 2.7.1.52 | 645463.3.peg.2317 | -
rxn00629_c: D-Mannitol:NAD+ 2-oxidoreductase | NAD + D-Mannitol ⇌ NADH + H+ + D-Fructose | cytosol | 1.1.1.11, 1.1.1.124, 1.1.1.138 | 645463.3.peg.2368 | -
rxn00634_c: D-Glucitol:NAD+ 2-oxidoreductase | NAD + Sorbitol ⇌ NADH + H+ + D-Fructose | cytosol | 1.1.1.124, 1.1.1.138, 1.1.1.14 | 645463.3.peg.754 | -

Genes: 645463.3.peg.2826, 645463.3.peg.3090, 645463.3.peg.2317, 645463.3.peg.3472, 645463.3.peg.398, 645463.3.peg.1577, 645463.3.peg.2827, 645463.3.peg.46, 645463.3.peg.2324, 645463.3.peg.2368, 645463.3.peg.754